One subsystem of 1950427.0 (lanl/friendlyNets), a genome-scale metabolic model of Bacteroidales bacterium UBA1745: 12 reactions and 9 genes.
The model file names no subsystems; reactions are grouped by the subsystem or pathway that their identifiers have in BiGG, VMH, KEGG or MetaCyc, so a group may be only a fragment of its pathway.

- H2O + Nicotinamide ribonucleotide → N-Ribosylnicotinamide + Phosphate in the cytosol. Nicotinamide ribonucleotide phosphohydrolase (EC 3.1.3.5), encoded by MDA3823972.1.
- Phosphate + N-Ribosylnicotinamide ⇌ Nicotinamide + H+ + Ribose 1-phosphate in the cytosol. N-Ribosylnicotinamide:orthophosphate ribosyltransferase (EC 2.4.2.1), encoded by MDA3821671.1.
- Phosphate + Nicotinate D-ribonucleoside ⇌ Niacin + H+ + Ribose 1-phosphate in the cytosol. Nicotinate D-ribonucleoside:orthophosphate ribosyltransferase (EC 2.4.2.1), encoded by MDA3821671.1.
- H2O + Nicotinamide ribonucleotide ⇌ NH3 + Nicotinate ribonucleotide in the cytosol. Nicotinamide-D-ribonucleotide amidohydrolase (EC 3.5.1.42), encoded by MDA3821730.1.
- Nicotinate ribonucleotide + H2O → Nicotinate D-ribonucleoside + Phosphate in the cytosol. Nicotinate D-ribonucleotide phosphohydrolase (EC 3.1.3.5), encoded by MDA3823972.1 or MDA3823468.1.
- ATP + Nicotinate D-ribonucleoside → ADP + H+ + Nicotinate ribonucleotide in the cytosol. ATP:beta-D-ribosylnicotinate 5-phosphotransferase (EC 2.7.1.173, 2.7.1.22), no gene assigned.
- H2O + Nicotinate D-ribonucleoside → H+ + D-Ribose + Niacin in the cytosol. nicotinate D-ribonucleoside ribohydrolase, no gene assigned.
- Quinolinate + H+ + PRPP → CO2 + PPi + Nicotinate ribonucleotide in the cytosol. Nicotinate-nucleotide:pyrophosphate phosphoribosyltransferase (carboxylating) (EC 2.4.2.19), encoded by MDA3821859.1.
- ATP + NAD → NADP + ADP + H+ in the cytosol. ATP:NAD+ 2'-phosphotransferase (EC 2.7.1.23), encoded by MDA3822963.1.
- O2 + L-Aspartate → Iminoaspartate + H2O2 + H+ in the cytosol. L-aspartate:oxygen oxidoreductase (EC 1.4.3.16), encoded by MDA3821630.1.
- Deamido-NAD + ATP + NH3 → NAD + PPi + AMP + 2 H+ in the cytosol. deamido-NAD+:ammonia ligase (AMP-forming) (EC 6.3.1.5, 6.3.5.1), encoded by MDA3822025.1 or MDA3822547.1.
- ATP + Nicotinamide ribonucleotide → NAD + PPi in the cytosol. ATP:nicotinamide-nucleotide adenylyltransferase (EC 2.7.7.1, 2.7.7.18), no gene assigned.

Subsystem: Nicotinate and nicotinamide metabolism